Biotin metabolism in Pseudomonas syringae pv. syringae B728a
Subsystem of KBase model GCF_000012245.1, a genome-scale metabolic model of Pseudomonas syringae pv. syringae B728a. It holds 3 reactions and 3 genes.
The model file names no subsystems; reactions are grouped by the subsystem or pathway that their identifiers have in BiGG, VMH, KEGG or MetaCyc, so a group may be only a fragment of its pathway.

1. 6-Carboxyhexanoyl-CoA:L-alanine C-carboxyhexanoyltransferase (decarboxylating) (rxn02297_c0), EC 2.3.1.47
   L-Alanine + H+ + Pimeloyl-CoA -> CoA + CO2 + 8-Amino-7-oxononanoate  (cytosol)
   Genes: Psyr_4686

2. S-Adenosyl-L-methionine:8-amino-7-oxononanoate aminotransferase (rxn02312_c0), EC 2.6.1.62
   S-Adenosyl-L-methionine + 8-Amino-7-oxononanoate <-> 7-8-Diaminononanoate + S-Adenosyl-4-methylthio-2-oxobutanoate  (cytosol)
   Genes: Psyr_0454

3. 7,8-Diaminononanoate:carbon-dioxide cyclo-ligase (rxn02277_c0), EC 6.3.3.3
   ATP + CO2 + 7-8-Diaminononanoate -> ADP + Phosphate + 3 H+ + Dethiobiotin  (cytosol)
   Genes: Psyr_4683

Genes: Psyr_0454, Psyr_4683, Psyr_4686